Fatty acid oxidation in Mycobacterium avium subsp paratuberculosis JQ6
Subsystem of AGORA2 Mycobacterium avium subsp paratuberculosis JQ6, a genome-scale metabolic model of Mycobacterium avium subsp paratuberculosis JQ6, version 2.01. It holds 23 reactions and 51 genes.
Reactions are grouped by the subsystem they have in other AGORA2 strains.

1. acetyl-CoA C-acyltransferase (butanoyl-CoA) (r) (ACACT2r), EC 2.3.1.16
   Acetyl-CoA + Butanoyl-CoA ⇌ 3-Oxohexanoyl-CoA + CoA  (cytoplasm)
   Genes: IC39_RS04110 or WP_042908438.1 or IC39_RS12020 or IC39_RS14715 or IC39_RS01640 or IC39_RS04665 or IC39_RS05465 or IC39_RS04420 or IC39_RS17250 or IC39_RS04470 or IC39_RS18665 or IC39_RS02975 or IC39_RS16085 or IC39_RS04470 or IC39_RS17250 or WP_016705567.1 or IC39_RS16085 or IC39_RS02975 or WP_042908375.1 or WP_003875158.1 or IC39_RS03600 or IC39_RS04665 or WP_003874588.1 or WP_003875700.1 or WP_003876232.1 or WP_003873013.1 or WP_010948885.1 or WP_003873052.1 or WP_003872934.1 or WP_003873206.1 or WP_016705545.1 or WP_042908867.1 or IC39_RS01640 or WP_003872701.1 or WP_003873157.1 or IC39_RS05465 or WP_003875485.1 or IC39_RS16370 or WP_003876543.1 or WP_003875667.1 or IC39_RS21485 or WP_003875679.1 or IC39_RS12020
   MetaNetX MNXR343

2. acetyl-CoA C-acyltransferase (hexanoyl-CoA) (r) (ACACT3r), EC 2.3.1.16
   Acetyl-CoA + Hexanoyl-CoA (n-C6:0CoA) ⇌ 3-Oxooctanoyl-CoA + CoA  (cytoplasm)
   Genes: IC39_RS04110 or IC39_RS02975 or IC39_RS16085 or IC39_RS18665 or IC39_RS04470 or IC39_RS17250 or IC39_RS04420 or IC39_RS04665 or IC39_RS05465 or IC39_RS01640 or IC39_RS14715 or IC39_RS12020 or WP_042908438.1
   MetaNetX MNXR344

3. acetyl-CoA C-acyltransferase (octanoyl-CoA) (r) (ACACT4r), EC 2.3.1.16
   Acetyl-CoA + Octanoyl-CoA (n-C8:0CoA) ⇌ 3-Oxodecanoyl-CoA + CoA  (cytoplasm)
   Genes: IC39_RS04110 or IC39_RS18665 or IC39_RS04470 or IC39_RS04420 or IC39_RS17250 or IC39_RS16085 or IC39_RS02975 or IC39_RS01640 or IC39_RS05465 or IC39_RS04665 or WP_042908438.1 or IC39_RS12020 or IC39_RS14715
   MetaNetX MNXR345

4. acetyl-CoA C-acyltransferase (decanoyl-CoA) (r) (ACACT5r), EC 2.3.1.16
   Acetyl-CoA + Decanoyl-CoA (n-C10:0CoA) ⇌ 3-Oxododecanoyl-CoA + CoA  (cytoplasm)
   Genes: IC39_RS04110 or IC39_RS04420 or IC39_RS17250 or IC39_RS18665 or IC39_RS04470 or IC39_RS02975 or IC39_RS16085 or IC39_RS01640 or IC39_RS05465 or IC39_RS04665 or WP_042908438.1 or IC39_RS14715 or IC39_RS12020
   MetaNetX MNXR346

5. acetyl-CoA C-acyltransferase (dodecanoyl-CoA) (r) (ACACT6r), EC 2.3.1.16
   Acetyl-CoA + Dodecanoyl-CoA (n-C12:0CoA) ⇌ 3-Oxotetradecanoyl-CoA + CoA  (cytoplasm)
   Genes: IC39_RS04110 or WP_042908438.1 or IC39_RS14715 or IC39_RS12020 or IC39_RS01640 or IC39_RS04665 or IC39_RS05465 or IC39_RS18665 or IC39_RS04470 or IC39_RS17250 or IC39_RS04420 or IC39_RS16085 or IC39_RS02975
   MetaNetX MNXR347

6. acetyl-CoA C-acyltransferase (tetradecanoyl-CoA) (r) (ACACT7r), EC 2.3.1.16
   Acetyl-CoA + Tetradecanoyl-CoA (n-C14:0CoA) ⇌ 3-oxopalmitoyl-CoA(4-) + CoA  (cytoplasm)
   Genes: IC39_RS04110 or IC39_RS16085 or IC39_RS02975 or IC39_RS18665 or IC39_RS04470 or IC39_RS17250 or IC39_RS04420 or IC39_RS05465 or IC39_RS04665 or IC39_RS01640 or IC39_RS14715 or IC39_RS12020 or WP_042908438.1
   MetaNetX MNXR348

7. Acetyl Coenzyme A Carboxylase (ACCOAC), EC 6.4.1.2
   Acetyl-CoA + ATP + Bicarbonate → ADP + H+ + Malonyl-CoA + phosphate  (cytoplasm)
   Genes: WP_003876687.1 or IC39_RS12095
   Rhea 11311; KEGG R00742; MetaNetX MNXR95219

8. Malonyl Coenzyme A-Acp Transacylase (MCOATA), EC 2.3.1.85
   acyl carrier protein + Malonyl-CoA ⇌ CoA + Malonyl-[acyl-carrier protein]  (cytoplasm)
   MetaNetX MNXR35619

9. acetyl-[acyl-carrier-protein]: malonateS-[acyl-carrier-protein]transferase (ACACPT)
   Malonate + Acetyl-ACP ⇌ Acetate + Malonyl-[acyl-carrier protein]  (cytoplasm)
   Genes: WP_003873154.1 or WP_003875543.1 or WP_003875542.1

10. Acetyl Coenzyme A Acp Transacylase (ACOATA), EC 2.3.1.38
   acyl carrier protein + Acetyl-CoA ⇌ Acetyl-ACP + CoA  (cytoplasm)
   Genes: IC39_RS07700 and IC39_RS11300
   MetaNetX MNXR35617

11. fatty-acid-CoA thioesterase (hexadecanoate) (FACOAE160), EC 3.1.2.2, 3.1.2.22
   H2O + Palmitoyl-CoA (n-C16:0CoA) → CoA + H+ + Hexadecanoate (n-C16:0)  (cytoplasm)
   Genes: WP_010950029.1
   Rhea 16648; KEGG R01274; MetaNetX MNXR99131

12. fatty-acid-CoA thioesterase (octadecanoate) (FACOAE180), EC 3.1.2.2
   H2O + Stearoyl-CoA (n-C18:0CoA) → CoA + H+ + octadecanoate (n-C18:0)  (cytoplasm)
   Genes: WP_010950029.1
   Rhea 30142; KEGG R08174; MetaNetX MNXR99133

13. fatty-acid-CoA thioesterase (octadecenoate) (FACOAE181)
   H2O + Octadecenoyl-CoA (n-C18:1CoA) → CoA + H+ + octadecenoate (n-C18:1)  (cytoplasm)
   Genes: WP_010950029.1
   MetaNetX MNXR99134

14. (3S)-3-Hydroxyacyl-CoA:NAD+ oxidoreductase (HACLCOAOR)
   (S)-3-Hydroxyacyl-CoA + NAD+ ⇌ 3-Oxoacyl-CoA + H+ + NADH  (cytoplasm)
   Genes: IC39_RS08035 or IC39_RS04105 or WP_003872933.1 or WP_016706320.1 or WP_003875437.1 or IC39_RS22255

15. (S)-3-Hydroxybutanoyl-CoA:NADP+ oxidoreductase (HBCOAOR)
   3-Hydroxybutanoyl-CoA + NADP+ ⇌ Acetoacetyl-CoA + 2 H+ + NADPH  (cytoplasm)
   Genes: WP_010950182.1 or IC39_RS08035

16. Palmitoyl Coenzyme A Hydrolase (HMR_0350), EC 3.1.2.2
   H2O + alpha-Linolenoyl-CoA → CoA + H+ + alpha-linolenate  (cytoplasm)
   Genes: WP_010950029.1

17. Palmitoyl Coenzyme A Hydrolase (HMR_0362), EC 3.1.2.2
   H2O + timnodonyl coenzyme A → CoA + H+ + timnodonic acid C20:5, n-3  (cytoplasm)
   Genes: WP_010950029.1

18. Palmitoyl Coenzyme A Hydrolase (HMR_0378), EC 3.1.2.2
   cervonyl coenzyme A + H2O → CoA + cervonic acid, C22:6 n-3 + H+  (cytoplasm)
   Genes: WP_010950029.1

19. Palmitoyl Coenzyme A Hydrolase (HMR_0398), EC 3.1.2.2
   H2O + linoleic coenzyme A → CoA + H+ + linoleate  (cytoplasm)
   Genes: WP_010950029.1

20. Palmitoyl Coenzyme A Hydrolase (HMR_0402), EC 3.1.2.2
   H2O + gamma-linolenoyl-CoA(4-) → CoA + H+ + gamma-linolenate  (cytoplasm)
   Genes: WP_010950029.1

21. Palmitoyl Coenzyme A Hydrolase (HMR_0406), EC 3.1.2.2
   dihomo-gamma-linolenyl coenzyme A + H2O → CoA + dihomo-gamma-linolenic acid (n-6) + H+  (cytoplasm)
   Genes: WP_010950029.1

22. Palmitoyl Coenzyme A Hydrolase (HMR_0410), EC 3.1.2.2
   arachidonoyl-CoA(4-) + H2O → arachidonate + CoA + H+  (cytoplasm)
   Genes: WP_010950029.1

23. (9Z,11E,15Z)-(13S)-hydroperoxyoctadeca-9,11,15-trienoate 12,13-hydro-lyase [(9Z,15Z)-(13S)-12,13-epoxyoctadeca-9,11,15-trienoate... <Preview truncated at 128 characters> (HPODTNT)
   (9Z,11E,14Z)-(13S)-13-Hydroperoxyoctadeca-9,11,14-trienoic acid ⇌ (9Z,15Z)-(13S)-12,13-Epoxyoctadeca-9,11,15-trienoic acid + H2O  (cytoplasm)
   Genes: WP_003875452.1